Reactions with no subsystem in Actinobacillus pleuropneumoniae serovar 12 str 1096
Subsystem of AGORA2 Actinobacillus pleuropneumoniae serovar 12 str 1096, a genome-scale metabolic model of Actinobacillus pleuropneumoniae serovar 12 str 1096, version 2.01. It holds 27 reactions and 11 genes.

reaction | equation | compartment | EC | gene rule | PMID
ATP synthase (four protons for one ATP), periplasmatic | ADP [cytosol] + 4 proton [periplasm] + hydrogenphosphate [cytosol] => ATP [cytosol] + Water [cytosol] + 3 proton [cytosol] | several | - | - | -
cytochrome oxidase bd (ubiquinol-8: 2 protons), periplasmatic | 2 proton [cytosol] + 0.5 O2 [cytosol] + Ubiquinol-8 [cytosol] => Water [cytosol] + 2 proton [periplasm] + Ubiquinone-8 [cytosol] | several | - | - | -
formate dehydrogenase (quinone-8: 2 protons), periplasmatic | Formate [cytosol] + 3 proton [cytosol] + Ubiquinone-8 [cytosol] => Carbon dioxide [cytosol] + 2 proton [periplasm] + Ubiquinol-8 [cytosol] | several | - | - | -
Fe2 NAD oxidoreductase | 2 Fe2+ + proton + Nicotinamide adenine dinucleotide <=> 2 Fe3+ + Nicotinamide adenine dinucleotide - reduced | cytosol | - | APPSER12_RS07590 | -
bio1 | 0.0030965 10-Formyltetrahydrofolate + 0.0030965 2-Demethylmenaquinone 8 + 0.0030965 5-Methyltetrahydrofolate + 0.0030965 acyl carrier protein + 0.025011 Peptidoglycan polymer (n subunits) + 0.0030965 Adenosylcobalamin + 0.42793 L-alanine + 0.0030965 S-Adenosyl-L-methionine + 0.2467 L-arginine + 0.20083 L-asparagine + 0.20083 L-aspartate + 40.1102 ATP + 0.0030965 calcium(2+) + 0.0030965 Chloride + 0.010648 cardiolipin (tetraoctadecanoyl, n-C18:0) + 0.010648 cardiolipin (14-methyl-hexadecanoyl, anteiso-C17) + 0.010648 cardiolipin (15-methyl-hexadecanoyl, iso-C17) + 0.0030965 Coenzyme A + 0.0030965 Co2+ + 0.025011 core oligosaccharide lipid A + 0.084104 CTP + 0.0030965 Cu2+ + 0.076147 L-cysteine + 0.018842 dATP + 0.013202 dCTP + 0.013202 dGTP + DNA replication + 0.02504 dTDP-L-rhamnose + 0.018842 dTTP + 0.0030965 Flavin adenine dinucleotide oxidized + 0.0030965 Fe2+ + 0.0030965 Fe3+ + 0.21909 L-glutamine + 0.21909 L-glutamate + 0.50987 Glycine + 0.0030965 Reduced glutathione + 0.13541 GTP + 35.5403 Water + 0.079264 L-histidine + 0.2418 L-isoleucine + 0.0030965 potassium + 0.02504 KDO(2)-lipid IV(A) with laurate + 0.37539 L-leucine + 0.28544 L-lysine + 0.1278 L-methionine + 0.0030965 magnesium + 0.0030965 Mn2+ + 0.0030965 Menaquinone 8 + 0.0030965 Nicotinamide adenine dinucleotide + 0.0030965 Nicotinamide adenine dinucleotide phosphate + 0.010648 phosphatidylethanolamine (dioctadecanoyl, n-C18:0) + 0.010648 Phosphatidylethanolamine (14-methyl-hexadecanoyl, anteiso-C17) + 0.010648 Phosphatidylethanolamine (15-methyl-hexadecanoyl, iso-C17) + 0.010648 Phosphatidylglycerol (dioctadecanoyl, n-C18:0) + 0.010648 Phosphatidylglycerol (14-methyl-hexadecanoyl, anteiso-C17) + 0.010648 Phosphatidylglycerol (15-methyl-hexadecanoyl, iso-C17) + 0.15452 L-phenylalanine + 0.0030965 Protoheme + 0.18435 L-proline + Protein biosynthesis + 0.0030965 Putrescine + 0.0030965 Pyridoxal 5-phosphate + 0.0030965 Ubiquinone-8 + 0.0030965 Riboflavin + RNA transcription + 0.17946 L-serine + 0.0030965 Siroheme + 0.0030965 sulfate + 0.0030965 Spermidine + 0.0030965 5,6,7,8-Tetrahydrofolate + 0.0030965 Thiamine diphosphate + 0.21107 L-threonine + 0.047202 L-tryptophan + 0.12068 L-tyrosine + 0.025011 Undecaprenyl diphosphate + 0.090832 UTP + 0.35223 L-valine + 0.0030965 Zinc => 0.025011 Peptidoglycan polymer (n-1 subunits) + 40 ADP + 0.0030965 apoprotein + Produced biomass + 0.0030965 Cobinamide + 0.0030965 5,6-Dimethylbenzimidazole + 40 proton + 39.9969 hydrogenphosphate + 0.48461 Diphosphate | cytosol | - | - | -
flavin reductase (NAD) | proton + Nicotinamide adenine dinucleotide - reduced + Riboflavin => Nicotinamide adenine dinucleotide + Reduced riboflavin | cytosol | 1.5.1.36, 1.5.1.41 | APPSER12_RS04640 | -
hydrogenase (ubiquinone-8: 2 protons), periplasmatic | Hydrogen [cytosol] + 2 proton [cytosol] + Ubiquinone-8 [cytosol] => 2 proton [periplasm] + Ubiquinol-8 [cytosol] | several | - | - | -
NADH dehydrogenase (ubiquinone-8 ) | proton + Nicotinamide adenine dinucleotide - reduced + Ubiquinone-8 => Nicotinamide adenine dinucleotide + Ubiquinol-8 | cytosol | 1.6.5.3 | APPSER12_RS06450 or WP_005615681.1 | -
Respiratory nitrate reductase, periplasmic (Ubiquinol), periplasmatic | Nitrate [periplasm] + Ubiquinol-8 [cytosol] => Water [periplasm] + Nitrite [periplasm] + Ubiquinone-8 [cytosol] | several | - | - | -
Ammonia-forming cytochrome c nitrite reductase, periplasmic (Menaquinol), periplasmatic | 2 proton [periplasm] + 3 Menaquinol 8 [cytosol] + Nitrite [periplasm] => 2 Water [periplasm] + 3 Menaquinone 8 [cytosol] + Ammonium [periplasm] | several | - | - | -
Hydrogenase (menaquinone8: 2 protons), periplasmatic | Hydrogen [cytosol] + 2 proton [cytosol] + Menaquinone 8 [cytosol] => 2 proton [periplasm] + Menaquinol 8 [cytosol] | several | - | - | -
cytochrome oxidase bd (menaquinol-8: 2 protons), periplasmatic | 2 proton [cytosol] + Menaquinol 8 [cytosol] + 0.5 O2 [cytosol] => Water [cytosol] + 2 proton [periplasm] + Menaquinone 8 [cytosol] | several | - | - | -
NADH dehydrogenase (menaquinone-8 & 0 protons) | proton + Menaquinone 8 + Nicotinamide adenine dinucleotide - reduced => Menaquinol 8 + Nicotinamide adenine dinucleotide | cytosol | 1.6.5.3 | APPSER12_RS06450 or WP_005615681.1 | -
Dimethyl sulfoxide reductase (Menaquinol 8) | Dimethyl sulfoxide + Menaquinol 8 => Dimethyl sulfide + Water + Menaquinone 8 | cytosol | 1.8.5.3 | APPSER12_RS08530 and APPSER12_RS08535 and APPSER12_RS08525 | -
Dimethyl sulfoxide reductase (Menaquinol), periplasmatic | Dimethyl sulfoxide [periplasm] + Menaquinol 8 [cytosol] => Dimethyl sulfide [periplasm] + Water [periplasm] + Menaquinone 8 [cytosol] | several | - | - | -
Respiratory nitrate reductase, periplasmic (Menaquinol), periplasmatic | Menaquinol 8 [cytosol] + Nitrate [periplasm] => Water [periplasm] + Menaquinone 8 [cytosol] + Nitrite [periplasm] | several | - | - | -
Ammonia-forming cytochrome c nitrite reductase, periplasmic (Ubiquinol), periplasmatic | 2 proton [periplasm] + Nitrite [periplasm] + 3 Ubiquinol-8 [cytosol] => 2 Water [periplasm] + Ammonium [periplasm] + 3 Ubiquinone-8 [cytosol] | several | - | - | -
Trimethylamine N-oxide reductase (menaquinol 8) | proton + Menaquinol 8 + Trimethylamine N-oxide => Water + Menaquinone 8 + trimethylamine | cytosol | 1.6.6.9 | APPSER12_RS08535 and APPSER12_RS08525 and APPSER12_RS08530 | -
Trimethylamine N-oxide reductase menaquinol 8 (extracellular) irreversible, periplasmatic | proton [periplasm] + Menaquinol 8 [cytosol] + Trimethylamine N-oxide [periplasm] => Water [periplasm] + Menaquinone 8 [cytosol] + trimethylamine [periplasm] | several | - | - | -
Trimethylamine N-oxide reductase demethylmenaquinol 8 (extracellular), periplasmatic | 2-Demethylmenaquinol 8 [cytosol] + proton [periplasm] + Trimethylamine N-oxide [periplasm] <=> 2-Demethylmenaquinone 8 [cytosol] + Water [periplasm] + trimethylamine [periplasm] | several | - | - | -
Hydrogenase (Demethylmenaquinone-8: 2 protons) | 2-Demethylmenaquinone 8 + Hydrogen => 2-Demethylmenaquinol 8 | cytosol | 1.12.99.6 | APPSER12_RS06845 and APPSER12_RS06830 | -
Dimethyl sulfoxide reductase (Demethylmenaquinol 8) | 2-Demethylmenaquinol 8 + Dimethyl sulfoxide => 2-Demethylmenaquinone 8 + Dimethyl sulfide + Water | cytosol | 1.8.5.3 | APPSER12_RS08525 and APPSER12_RS08535 and APPSER12_RS08530 | -
NADH dehydrogenase (demethylmenaquinone-8 & 0 protons) | 2-Demethylmenaquinone 8 + proton + Nicotinamide adenine dinucleotide - reduced => 2-Demethylmenaquinol 8 + Nicotinamide adenine dinucleotide | cytosol | 1.6.5.3 | WP_005615681.1 or APPSER12_RS06450 | -
Dimethyl sulfoxide reductase (2-demethylmenaquinone), periplasmatic | 2-Demethylmenaquinol 8 [cytosol] + Dimethyl sulfoxide [periplasm] => 2-Demethylmenaquinone 8 [cytosol] + Dimethyl sulfide [periplasm] + Water [periplasm] | several | - | - | -
Trimethylamine N-oxide reductase (demethylmenaquinol 8) | 2-Demethylmenaquinol 8 + proton + Trimethylamine N-oxide => 2-Demethylmenaquinone 8 + Water + trimethylamine | cytosol | 1.6.6.9 | APPSER12_RS08530 and APPSER12_RS08535 and APPSER12_RS08525 | -
Cytochrome c nitrite reductase | 6 Ferricytochrome c + 2 Water + Ammonium <=> 6 Ferrocytochrome C + 8 proton + Nitrite | cytosol | 1.7.2.2 | APPSER12_RS00635 | -
sn-glycerol 3-phosphate:quinone oxidoreductase | Glycerol 3-phosphate + Chinone <=> Dihydroxyacetone phosphate + Hydroquinone | cytosol | - | WP_005615876.1 | -

Genes: APPSER12_RS08530, APPSER12_RS08535, APPSER12_RS08525, APPSER12_RS07590, APPSER12_RS04640, APPSER12_RS06845, APPSER12_RS06830, APPSER12_RS06450, WP_005615681.1, APPSER12_RS00635, WP_005615876.1